Path2Models BMID000000140678: Limonene and pinene degradation
Organism: Brevibacillus brevis (strain 47 / JCM 6285 / NBRC 100599)
3 reactions and 5 genes.
The model assigns no subsystems; reactions are grouped by the KEGG pathway of their KEGG reaction, so a group may be only a fragment of its pathway. Arrows are two-way because the pipeline did not curate directions.

reaction | equation | compartment | EC | gene rule | PMID
Aldehyde:NAD+ oxidoreductase | H2O + perillyl aldehyde + NAD(+) <-> 2 H(+) + NADH(2-) + perillate | intracellular | 1.2.1.3 | BBR47_31150 or BBR47_43520 or BBR47_45610 or BBR47_56550 | -
trans-2-Methyl-5-isopropylhexa-2,5-dienoyl-CoA hydro-lyase | 3-Hydroxy-2,6-dimethyl-5-methylene-heptanoyl-CoA <-> trans-2-Methyl-5-isopropylhexa-2,5-dienoyl-CoA + H2O | intracellular | 4.2.1.17 | BBR47_50020 | -
cis-2-Methyl-5-isopropylhexa-2,5-dienoyl-CoA hydro-lyase | 3-Hydroxy-2,6-dimethyl-5-methylene-heptanoyl-CoA <-> cis-2-Methyl-5-isopropylhexa-2,5-dienoyl-CoA + H2O | intracellular | 4.2.1.17 | BBR47_50020 | -

Genes: BBR47_31150, BBR47_43520, BBR47_45610, BBR47_56550, BBR47_50020